Reactions with no subsystem in Homo sapiens (part 43 of 112)
Subsystem of Male whole body metabolic reconstruction, Harvey. (Digital-Metabolic-Twin-Centre/gpuGEM), a genome-scale metabolic model of Homo sapiens. It holds 29188 reactions and 1280 genes.

- Muscle_h + Muscle_nadph + Muscle_CE4795 => Muscle_nadp + Muscle_CE5116 in the mitochondrion. Muscle_HMR_3446, encoded by DECR1 or DECR2.
- Muscle_CE5116 => Muscle_CE5114 in the mitochondrion. Muscle_HMR_3447, encoded by ECH1 or ECI1 or ECI2.
- Muscle_h2o + Muscle_CE5114 => Muscle_CE4791 in the mitochondrion. Muscle_HMR_3449, encoded by HADHA or ECHS1.
- Muscle_nad + Muscle_CE4791 => Muscle_h + Muscle_nadh + Muscle_CE4793 in the mitochondrion. Muscle_HMR_3450, encoded by HSD17B10 or HADHA or HADH.
- Muscle_coa + Muscle_CE4793 => Muscle_accoa + Muscle_lnlncgcoa in the mitochondrion. Muscle_HMR_3451, encoded by HADHA or HADHB or ACAA2.
- 5 Muscle_h2o + 2 Muscle_o2 + 5 Muscle_nad + 5 Muscle_coa + Muscle_lnlncgcoa => 5 Muscle_h + 5 Muscle_nadh + 5 Muscle_accoa + 2 Muscle_h2o2 + Muscle_occoa in the mitochondrion. Muscle_FAOXC183806m, encoded by ACADM or ACADS.
- Muscle_o2 + Muscle_h + Muscle_nadph + Muscle_chsterol => Muscle_h2o + Muscle_nadp + Muscle_xol27oh in the mitochondrion. Muscle_P45027A1m, encoded by CYP27A1.
- 5 Muscle_h2o + 5 Muscle_nad + 5 Muscle_coa + 2 Muscle_fad + Muscle_lnlncacoa => 5 Muscle_h + 5 Muscle_nadh + 5 Muscle_accoa + 2 Muscle_fadh2 + Muscle_occoa in the mitochondrion. Muscle_FAOXC183803m, encoded by ACADM or ACADS.
- Muscle_dgtp + Muscle_duri <=> Muscle_h + Muscle_dgdp + Muscle_dump in the mitochondrion. Muscle_RE1530M, encoded by TK2.
- Muscle_atp + Muscle_dgdp => Muscle_adp + Muscle_dgtp in the mitochondrion. Muscle_NDPK5m, encoded by NME4 or NME6.
- 3 Muscle_h2o + 3 Muscle_nad + 3 Muscle_coa + 3 Muscle_fad + Muscle_occoa => 3 Muscle_h + 3 Muscle_nadh + 4 Muscle_accoa + 3 Muscle_fadh2 in the mitochondrion. Muscle_FAOXC80, encoded by ACADS or ACADM.
- Muscle_coa + Muscle_c8crn <=> Muscle_crn + Muscle_occoa in the mitochondrion. Muscle_r0636, encoded by CROT.
- Muscle_coa + Muscle_strdnccrn <=> Muscle_crn + Muscle_strdnccoa in the mitochondrion. Muscle_STRDNCCPT2, encoded by CPT2.
- Muscle_coa + Muscle_tetpent3crn <=> Muscle_crn + Muscle_tetpent3coa in the mitochondrion. Muscle_TETPENT3CPT2, encoded by CPT2.
- Muscle_coa + Muscle_tetpent6crn <=> Muscle_crn + Muscle_tetpent6coa in the mitochondrion. Muscle_TETPENT6CPT2, encoded by CPT2.
- Muscle_coa + Muscle_tettet6crn <=> Muscle_crn + Muscle_tettet6coa in the mitochondrion. Muscle_TETTET6CPT2, encoded by CPT2.
- Muscle_coa + Muscle_tmndnccrn <=> Muscle_crn + Muscle_tmndnccoa in the mitochondrion. Muscle_TMNDNCCPT2, encoded by CPT2.
- Muscle_coa + Muscle_ttdcrn <=> Muscle_crn + Muscle_tdcoa in the mitochondrion. Muscle_TTDCPT2, encoded by CPT2.
- Muscle_coa + Muscle_ocdececrn <=> Muscle_crn + Muscle_octd11ecoa in the mitochondrion. Muscle_OCD11CRNCPT2, encoded by CPT2.
- Muscle_coa + Muscle_M01729 <=> Muscle_crn + Muscle_ddcacoa in the mitochondrion. Muscle_HMR_2604, encoded by CRAT or CPT2.
- Muscle_coa + Muscle_dmhptcrn <=> Muscle_crn + Muscle_dmhptcoa in the mitochondrion. Muscle_DMHPTCRNCPT2, no gene assigned.
- Muscle_coa + Muscle_dmnoncrn <=> Muscle_crn + Muscle_dmnoncoa in the mitochondrion. Muscle_DMNONCRNCPT2, no gene assigned.
- Muscle_coa + Muscle_hpdcacrn <=> Muscle_crn + Muscle_hpdcacoa in the mitochondrion. Muscle_HPDCACRNCPT2, encoded by CPT2.
- Muscle_coa + Muscle_ptdcacrn <=> Muscle_crn + Muscle_ptdcacoa in the mitochondrion. Muscle_PTDCACRNCPT2, encoded by CPT2.
- 6 Muscle_h2o + 6 Muscle_nad + 6 Muscle_coa + 6 Muscle_fad + Muscle_ptdcacoa => 6 Muscle_h + 6 Muscle_nadh + 6 Muscle_accoa + Muscle_ppcoa + 6 Muscle_fadh2 in the mitochondrion. Muscle_FAOXC150m, encoded by ACADS or ACADM.
- Muscle_h2o + Muscle_nad + Muscle_coa + Muscle_fad + Muscle_ptdcacoa => Muscle_h + Muscle_nadh + Muscle_accoa + Muscle_fadh2 + Muscle_tridcoa in the mitochondrion. Muscle_FAOXC15C13m, encoded by ACADVL and HADHA and HADHB.
- Muscle_h2o + Muscle_nad + Muscle_coa + Muscle_fad + Muscle_tridcoa => Muscle_h + Muscle_nadh + Muscle_accoa + Muscle_fadh2 + Muscle_undcoa in the mitochondrion. Muscle_FAOXC13C11m, encoded by ACADVL and HADHA and HADHB.
- Muscle_h2o + Muscle_nad + Muscle_coa + Muscle_fad + Muscle_undcoa => Muscle_h + Muscle_nadh + Muscle_accoa + Muscle_fadh2 + Muscle_noncoa in the mitochondrion. Muscle_FAOXC11C9m, encoded by ACADM and ECHS1 and HADH and ACAA2.
- Muscle_h2o + Muscle_nad + Muscle_coa + Muscle_fad + Muscle_noncoa => Muscle_h + Muscle_nadh + Muscle_accoa + Muscle_fadh2 + Muscle_hepcoa in the mitochondrion. Muscle_FAOXC9C7m, encoded by ACADM and ECHS1 and HADH and ACAA2.
- Muscle_h2o + Muscle_nad + Muscle_coa + Muscle_fad + Muscle_hepcoa => Muscle_h + Muscle_nadh + Muscle_accoa + Muscle_fadh2 + Muscle_pentcoa in the mitochondrion. Muscle_FAOXC7C5m, encoded by ACADM and ECHS1 and HADH and ACAA2.
- Muscle_h2o + Muscle_nad + Muscle_coa + Muscle_fad + Muscle_pentcoa => Muscle_h + Muscle_nadh + Muscle_accoa + Muscle_ppcoa + Muscle_fadh2 in the mitochondrion. Muscle_FAOXC5C3x, encoded by ACADS and ECHS1 and HADH and ACAA2.
- 7 Muscle_h2o + 7 Muscle_nad + 7 Muscle_coa + 7 Muscle_fad + Muscle_hpdcacoa => 7 Muscle_h + 7 Muscle_nadh + 7 Muscle_accoa + Muscle_ppcoa + 7 Muscle_fadh2 in the mitochondrion. Muscle_FAOXC170m, encoded by ACADM.
- Muscle_h2o + Muscle_nad + Muscle_coa + Muscle_fad + Muscle_hpdcacoa => Muscle_h + Muscle_nadh + Muscle_accoa + Muscle_fadh2 + Muscle_ptdcacoa in the mitochondrion. Muscle_FAOXC17C15m, encoded by ACADVL and HADHA and HADHB.
- Muscle_h2o + Muscle_nad + Muscle_coa + Muscle_dmnoncoa => Muscle_h + Muscle_nadh + Muscle_accoa + Muscle_dmhptcoa in the mitochondrion. Muscle_FAOXC11, encoded by ACADM.
- Muscle_q10 + Muscle_ddcacoa => Muscle_q10h2 + Muscle_dd2coa in the mitochondrion. Muscle_r1447, encoded by ACOX3 or ACOX1.
- Muscle_h2o + Muscle_nad + Muscle_coa + Muscle_fad + Muscle_ddcacoa => Muscle_h + Muscle_nadh + Muscle_accoa + Muscle_fadh2 + Muscle_dcacoa in the mitochondrion. Muscle_FAOXC12C10m, encoded by ACADM and ECHS1 and HADH and ACAA2.
- Muscle_q10 + Muscle_dcacoa => Muscle_q10h2 + Muscle_dc2coa in the mitochondrion. Muscle_r1451, encoded by ACOX3 or ACOX1.
- Muscle_h2o + Muscle_fad + Muscle_dcacoa => Muscle_fadh2 + Muscle_3hdcoa in the mitochondrion. Muscle_FAOXC10C10OHm, encoded by ACADM and ECHS1.
- Muscle_h2o + Muscle_nad + Muscle_coa + Muscle_fad + Muscle_dcacoa => Muscle_h + Muscle_nadh + Muscle_accoa + Muscle_fadh2 + Muscle_occoa in the mitochondrion. Muscle_FAOXC10C8m, encoded by ACADM and ECHS1 and HADH and ACAA2.
- Muscle_q10 + Muscle_occoa => Muscle_q10h2 + Muscle_HC01415 in the mitochondrion. Muscle_r1448, encoded by ACOX3 or ACOX1.
- Muscle_h2o + Muscle_HC01415 => Muscle_HC01405 in the mitochondrion. Muscle_r0731, encoded by HADHA and EHHADH and ECHS1.
- Muscle_nad + Muscle_HC01405 => Muscle_h + Muscle_nadh + Muscle_HC01406 in the mitochondrion. Muscle_r0730, encoded by HADHA and EHHADH and HADH.
- Muscle_coa + Muscle_HC01406 => Muscle_accoa + Muscle_hxcoa in the mitochondrion. Muscle_r0732, encoded by (ACAA2 and HADHB) or (HADHB and ACAA1).
- Muscle_h2o + Muscle_nad + Muscle_coa + Muscle_fad + Muscle_hxcoa => Muscle_h + Muscle_nadh + Muscle_accoa + Muscle_fadh2 + Muscle_btcoa in the mitochondrion. Muscle_FAOXC6C4m, encoded by ACADM and ECHS1 and HADH and ACAA2.
- Muscle_h2o + Muscle_hxcoa => Muscle_h + Muscle_coa + Muscle_hxa in the mitochondrion. Muscle_HXCOAm, no gene assigned.
- 5 Muscle_h2o + 5 Muscle_nad + 5 Muscle_coa + Muscle_fad + Muscle_strdnccoa => 5 Muscle_h + 5 Muscle_nadh + 5 Muscle_accoa + Muscle_fadh2 + Muscle_occoa in the mitochondrion. Muscle_FAOXC18480m, encoded by ACADM or ACADS.
- Muscle_h2o + Muscle_nad + Muscle_coa + Muscle_fad + Muscle_occoa => Muscle_h + Muscle_nadh + Muscle_accoa + Muscle_fadh2 + Muscle_hxcoa in the mitochondrion. Muscle_FAOXC8C6m, encoded by ACADM and ECHS1 and HADH and ACAA2.
- Muscle_h2o + Muscle_nad + Muscle_coa + Muscle_fad + Muscle_dlnlcgcoa => Muscle_h + Muscle_nadh + Muscle_accoa + Muscle_fadh2 + Muscle_lnlncgcoa in the mitochondrion. Muscle_FAOXC2031836m, encoded by ACADS or ACADM.
- Muscle_h2o + Muscle_nad + Muscle_coa + Muscle_fad + Muscle_lnlncgcoa => Muscle_h + Muscle_nadh + Muscle_accoa + Muscle_fadh2 + Muscle_4hexdtricoa in the mitochondrion. Muscle_FAOXC183C163Gm, encoded by ACADVL and HADHA and HADHB.
- Muscle_h2o + Muscle_nad + Muscle_coa + Muscle_fad + Muscle_eicostetcoa => Muscle_h + Muscle_nadh + Muscle_accoa + Muscle_fadh2 + Muscle_strdnccoa in the mitochondrion. Muscle_FAOXC204184m, encoded by ACADS or ACADM.
- Muscle_h2o + Muscle_nad + Muscle_coa + Muscle_fad + Muscle_strdnccoa => Muscle_h + Muscle_nadh + Muscle_accoa + Muscle_fadh2 + Muscle_4hexdtetcoa in the mitochondrion. Muscle_FAOXC184C164m, encoded by ACADVL and HADHA and HADHB.
- Muscle_h2o + Muscle_nad + Muscle_coa + Muscle_tmndnccoa => Muscle_h + Muscle_nadh + Muscle_accoa + Muscle_strdnccoa in the mitochondrion. Muscle_FAOXC2051843m, encoded by ACADM or ACADS.
- 2 Muscle_h2o + 2 Muscle_nad + 2 Muscle_coa + Muscle_dcsptn1coa => 2 Muscle_h + 2 Muscle_nadh + 2 Muscle_accoa + Muscle_lnlncgcoa in the mitochondrion. Muscle_FAOXC2251836m, encoded by ACADM or ACADS.
- Muscle_h2o + Muscle_o2 + Muscle_nad + Muscle_coa + Muscle_dcsptn1coa => Muscle_h + Muscle_nadh + Muscle_accoa + Muscle_h2o2 + Muscle_tmndnccoa in the mitochondrion. Muscle_FAOXC2252053m, encoded by ACADS or ACADM.
- Muscle_h2o + Muscle_nad + Muscle_coa + Muscle_c226coa => Muscle_h + Muscle_nadh + Muscle_accoa + Muscle_tmndnccoa in the mitochondrion. Muscle_FAOXC226205m, encoded by ACADS or ACADM.
- Muscle_nad + Muscle_coa + Muscle_msa => Muscle_nadh + Muscle_co2 + Muscle_accoa in the mitochondrion. Muscle_MMSAD3m, encoded by ALDH6A1.
- Muscle_nad + Muscle_coa + Muscle_2mop => Muscle_h + Muscle_nadh + Muscle_mmcoa_R in the mitochondrion. Muscle_MMTSADm, no gene assigned.
- Muscle_mmcoa_R <=> Muscle_mmcoa_S in the mitochondrion. Muscle_MMEm, encoded by MCEE.
- Muscle_mmcoa_R <=> Muscle_succoa in the mitochondrion. Muscle_MMMm, encoded by MMUT.
- Muscle_nad + Muscle_coa + Muscle_pyr => Muscle_nadh + Muscle_co2 + Muscle_accoa in the mitochondrion. Muscle_PDHm, encoded by (DLD and PDHX) and (PDHA2 and PDHB) and (DLAT) or (DLD and PDHX) and (PDHA1 and PDHB) and (DLAT).
- Muscle_coa + Muscle_3otdcoa => Muscle_accoa + Muscle_ddcacoa in the mitochondrion. Muscle_r0639, encoded by (ACAA2 and HADHB) or (HADHB and ACAA1).
- Muscle_h2o + Muscle_fad + Muscle_ddcacoa => Muscle_fadh2 + Muscle_3hddcoa in the mitochondrion. Muscle_FAOXC12C12OHm, encoded by ACADM and ECHS1.
- Muscle_coa + Muscle_3ohdcoa => Muscle_accoa + Muscle_tdcoa in the mitochondrion. Muscle_r0653, encoded by (ACAA2 and HADHB) or (HADHB and ACAA1).
- Muscle_q10 + Muscle_tdcoa => Muscle_q10h2 + Muscle_HC01412 in the mitochondrion. Muscle_r1449, encoded by ACOX3 or ACOX1.
- Muscle_h2o + Muscle_HC01412 => Muscle_3htdcoa in the mitochondrion. Muscle_r0720, encoded by HADHA and EHHADH and ECHS1.
- Muscle_nad + Muscle_3htdcoa => Muscle_h + Muscle_nadh + Muscle_3otdcoa in the mitochondrion. Muscle_r0718, encoded by HADHA and EHHADH and HADH.
- Muscle_h2o + Muscle_nad + Muscle_coa + Muscle_fad + Muscle_tdcoa => Muscle_h + Muscle_nadh + Muscle_accoa + Muscle_fadh2 + Muscle_ddcacoa in the mitochondrion. Muscle_FAOXC14C12m, encoded by ACADVL and HADHA and HADHB.
- Muscle_h2o + Muscle_fad + Muscle_tdcoa => Muscle_fadh2 + Muscle_3htdcoa in the mitochondrion. Muscle_FAOXC14C14OHm, encoded by ACADVL and HADHA.
- Muscle_coa + Muscle_HC10858 => Muscle_accoa + Muscle_hdcoa in the mitochondrion. Muscle_r1481, encoded by (ACAA2 and HADHB) or (HADHB and ACAA1).
- Muscle_h2o + Muscle_nad + Muscle_coa + Muscle_fad + Muscle_hdcoa => Muscle_h + Muscle_nadh + Muscle_accoa + Muscle_fadh2 + Muscle_tetd7ecoa in the mitochondrion. Muscle_FAOXC161C141m, encoded by ACADVL and HADHA and HADHB.
- Muscle_h2o + Muscle_nad + Muscle_coa + Muscle_fad + Muscle_tetd7ecoa => Muscle_h + Muscle_nadh + Muscle_accoa + Muscle_fadh2 + Muscle_dd5ecoa in the mitochondrion. Muscle_FAOXC141C121m, encoded by ACADVL and HADHA and HADHB.
- Muscle_h2o + Muscle_nad + Muscle_coa + Muscle_fad + Muscle_dd5ecoa => Muscle_h + Muscle_nadh + Muscle_accoa + Muscle_fadh2 + Muscle_dece3coa in the mitochondrion. Muscle_FAOXC121C101m, encoded by ACADM and ECHS1 and HADH and ACAA2.
- Muscle_h2o + Muscle_fad + Muscle_tetd7ecoa => Muscle_fadh2 + Muscle_3tetd7ecoa in the mitochondrion. Muscle_FAOXC141C141OHm, encoded by ACADVL and HADHA.
- Muscle_h2o + Muscle_fad + Muscle_hdcoa => Muscle_fadh2 + Muscle_3hdeccoa in the mitochondrion. Muscle_FAOXC161C161OHm, encoded by ACADVL and HADHA.
- Muscle_h2o + Muscle_nad + Muscle_coa + Muscle_2ddecdicoa => Muscle_h + Muscle_nadh + Muscle_accoa + Muscle_dece4coa in the mitochondrion. Muscle_FAOXC122C101m, encoded by ECHS1 and HADH and ACAA2.
- Muscle_o2 + Muscle_dece4coa => Muscle_h2o2 + Muscle_dec24dicoa in the mitochondrion. Muscle_RE3626M, encoded by ACOX1.
- Muscle_fad + Muscle_dece4coa => Muscle_fadh2 + Muscle_dec24dicoa in the mitochondrion. Muscle_FAOXC101C102m, encoded by ACOX1 or ACADM.
- Muscle_h2o + Muscle_nad + Muscle_coa + Muscle_fad + Muscle_tetdecdicoa => Muscle_h + Muscle_nadh + Muscle_accoa + Muscle_fadh2 + Muscle_3ddecdicoa in the mitochondrion. Muscle_FAOXC142C122m, encoded by ACADVL and HADHA and HADHB.
- Muscle_3ddecdicoa => Muscle_2ddecdicoa in the mitochondrion. Muscle_FAOXC122m, encoded by ECI1.
- Muscle_h2o + Muscle_nad + Muscle_coa + Muscle_fad + Muscle_hexddcoa => Muscle_h + Muscle_nadh + Muscle_accoa + Muscle_fadh2 + Muscle_tetdecdicoa in the mitochondrion. Muscle_FAOXC162C142m, encoded by ACADVL and HADHA and HADHB.
- Muscle_h2o + Muscle_nad + Muscle_coa + Muscle_fad + Muscle_hexdtrcoa => Muscle_h + Muscle_nadh + Muscle_accoa + Muscle_fadh2 + Muscle_5tedtricoa in the mitochondrion. Muscle_FAOXC163C143m, encoded by ACADVL and HADHA and HADHB.
- Muscle_h2o + Muscle_nad + Muscle_coa + Muscle_fad + Muscle_pmtcoa => Muscle_h + Muscle_nadh + Muscle_accoa + Muscle_fadh2 + Muscle_tdcoa in the mitochondrion. Muscle_FAOXC16C14m, encoded by ACADVL and HADHA and HADHB.
- Muscle_h2o + Muscle_nad + Muscle_coa + Muscle_fad + Muscle_octd11ecoa => Muscle_h + Muscle_nadh + Muscle_accoa + Muscle_fadh2 + Muscle_hdcoa in the mitochondrion. Muscle_FAOXC181C161m, encoded by ACADVL and HADHA and HADHB.
- Muscle_h2o + Muscle_nad + Muscle_coa + Muscle_fad + Muscle_lnlccoa => Muscle_h + Muscle_nadh + Muscle_accoa + Muscle_fadh2 + Muscle_hexddcoa in the mitochondrion. Muscle_FAOXC182C162m, encoded by ACADVL and HADHA and HADHB.
- Muscle_h2o + Muscle_nad + Muscle_coa + Muscle_fad + Muscle_lnlncacoa => Muscle_h + Muscle_nadh + Muscle_accoa + Muscle_fadh2 + Muscle_hexdtrcoa in the mitochondrion. Muscle_FAOXC183C163m, encoded by ACADVL and HADHA and HADHB.
- Muscle_h2o + Muscle_nad + Muscle_coa + Muscle_hx2coa => Muscle_h + Muscle_nadh + Muscle_accoa + Muscle_btcoa in the mitochondrion. Muscle_FAOXC61C4m, encoded by ECHS1 and HADH and ACAA2.
- Muscle_h2o + Muscle_nad + Muscle_coa + Muscle_fad + Muscle_octe5coa => Muscle_h + Muscle_nadh + Muscle_accoa + Muscle_fadh2 + Muscle_hexe3coa in the mitochondrion. Muscle_FAOXC81C61m, encoded by ACADM and ECHS1 and HADH and ACAA2.
- Muscle_hexe3coa => Muscle_hx2coa in the mitochondrion. Muscle_FAOXC61m, encoded by ECI1.
- Muscle_h2o + Muscle_nad + Muscle_coa + Muscle_tddedi2coa => Muscle_h + Muscle_nadh + Muscle_accoa + Muscle_tdec4ecoa in the mitochondrion. Muscle_FAOXTC122TC101m, encoded by ECHS1 and HADH and ACAA2.
- Muscle_fad + Muscle_tdec4ecoa => Muscle_fadh2 + Muscle_ctdecdcoa in the mitochondrion. Muscle_FAOXTC101TC102m, encoded by ACADM.
- Muscle_h2o + Muscle_nad + Muscle_coa + Muscle_fad + Muscle_ttetddcoa => Muscle_h + Muscle_nadh + Muscle_accoa + Muscle_fadh2 + Muscle_tddedicoa in the mitochondrion. Muscle_FAOXTC142TC122m, encoded by ACADVL and HADHA and HADHB.
- Muscle_tddedicoa => Muscle_tddedi2coa in the mitochondrion. Muscle_FAOXTC122m, encoded by ECI1.
- Muscle_h2o + Muscle_nad + Muscle_coa + Muscle_fad + Muscle_thexddcoa => Muscle_h + Muscle_nadh + Muscle_accoa + Muscle_fadh2 + Muscle_ttetddcoa in the mitochondrion. Muscle_FAOXTC162TC142m, encoded by ACADVL and HADHA and HADHB.
- Muscle_h2o + Muscle_fad + Muscle_ttetddcoa => Muscle_fadh2 + Muscle_3ttetddcoa in the mitochondrion. Muscle_FAOXC142C142OHm, encoded by ACADVL and HADHA.
- Muscle_h2o + Muscle_nad + Muscle_coa + Muscle_fad + Muscle_lneldccoa => Muscle_h + Muscle_nadh + Muscle_accoa + Muscle_fadh2 + Muscle_thexddcoa in the mitochondrion. Muscle_FAOXTC182TC162m, encoded by ACADVL and HADHA and HADHB.
- Muscle_h2o + Muscle_fad + Muscle_thexddcoa => Muscle_fadh2 + Muscle_3thexddcoa in the mitochondrion. Muscle_FAOXC162C162OHm, encoded by ACADVL and HADHA.
- Muscle_h2o + Muscle_fum <=> Muscle_mal_L in the mitochondrion. Muscle_FUMm, encoded by FH.
- Muscle_nad + Muscle_mal_L => Muscle_nadh + Muscle_co2 + Muscle_pyr in the mitochondrion. Muscle_ME1m, encoded by ME2.
- Muscle_pyr + Muscle_atp + Muscle_hco3 => Muscle_h + Muscle_adp + Muscle_pi + Muscle_oaa in the mitochondrion. Muscle_PCm, encoded by PC or PC.
- Muscle_gtp + Muscle_oaa => Muscle_co2 + Muscle_gdp + Muscle_pep in the mitochondrion. Muscle_PEPCKm, encoded by PCK2 or PCK1.
- Muscle_akg + Muscle_ala_L <=> Muscle_glu_L + Muscle_pyr in the mitochondrion. Muscle_r0081, encoded by GPT2 or GPT.
- Muscle_h2o + Muscle_dtmp => Muscle_pi + Muscle_thymd in the mitochondrion. Muscle_NTD5m, encoded by NT5M.
- Muscle_h2o + Muscle_pchol_hs => Muscle_h + Muscle_pa_hs + Muscle_chol in the mitochondrion. Muscle_PCHOLPm_hs, encoded by PLD1.
- Muscle_cit <=> Muscle_h2o + Muscle_HC00342 in the mitochondrion. Muscle_r0317, encoded by ACO2 or ACO1.
- Muscle_h2o + Muscle_3hpcoa => Muscle_h + Muscle_coa + Muscle_3hpp in the mitochondrion. Muscle_r0596, encoded by HIBCH.
- Muscle_nad + Muscle_3hpp => Muscle_h + Muscle_nadh + Muscle_msa in the mitochondrion. Muscle_r0365, no gene assigned.
- Muscle_h2o + Muscle_hdd2coa => Muscle_HC01397 in the mitochondrion. Muscle_r0716, encoded by HADHA and EHHADH and ECHS1.
- Muscle_nad + Muscle_HC01397 => Muscle_h + Muscle_nadh + Muscle_3ohdcoa in the mitochondrion. Muscle_r0714, encoded by HADHA and EHHADH and HADH.
- Muscle_h2o + Muscle_HC10856 => Muscle_HC10857 in the mitochondrion. Muscle_r1474, encoded by HADHA and EHHADH and ECHS1.
- Muscle_nad + Muscle_HC10857 => Muscle_h + Muscle_nadh + Muscle_HC10858 in the mitochondrion. Muscle_r1477, encoded by (HSD17B10 and EHHADH and HSD17B4) or (HADH and EHHADH and HSD17B4).
- Muscle_h2o + Muscle_CE5120 <=> Muscle_CE4790 in the mitochondrion. Muscle_RE3004M, encoded by ECHS1 or HADHA or EHHADH or HADHB.
- Muscle_h2o + Muscle_fad + Muscle_pmtcoa => Muscle_fadh2 + Muscle_3hexdcoa in the mitochondrion. Muscle_FAOXC16C16OHm, encoded by ACADVL and HADHA.
- Muscle_h2o + Muscle_fad + Muscle_lnlccoa => Muscle_fadh2 + Muscle_3ocddcoa in the mitochondrion. Muscle_FAOXC182C182OHm, encoded by ACADVL and HADHA.
- Muscle_h2o + Muscle_fad + Muscle_stcoa => Muscle_fadh2 + Muscle_3hodcoa in the mitochondrion. Muscle_FAOXC18C18OHm, encoded by ACADVL and HADHA.
- Muscle_h2o + Muscle_3hmbcoa => Muscle_h + Muscle_coa + Muscle_2m3hbu in the mitochondrion. Muscle_2M3HBUc, no gene assigned.
- Muscle_h2o + Muscle_cholcoads => Muscle_HC01459 in the mitochondrion. Muscle_HMR_1644, encoded by HSD17B4.
- Muscle_nadp + Muscle_4hpro_LT => 2 Muscle_h + Muscle_nadph + Muscle_1p3h5c in the mitochondrion. Muscle_r0618, encoded by PYCR2 or PYCR1.
- Muscle_fad + Muscle_pro_L => Muscle_h + Muscle_fadh2 + Muscle_1pyr5c in the mitochondrion. Muscle_PROD2m, encoded by PRODH.
- Muscle_fad + Muscle_odecoa => Muscle_fadh2 + Muscle_HC10856 in the mitochondrion. Muscle_r1472, encoded by ACADL.
- Muscle_fad + Muscle_dcsptn1coa => Muscle_fadh2 + Muscle_docohexcoa in the mitochondrion. Muscle_FAOXC225C226m, encoded by ACADVL.
- Muscle_fad + Muscle_c226coa => Muscle_fadh2 + Muscle_docohepcoa in the mitochondrion. Muscle_FAOXC226C227m, encoded by ACADVL.
- Muscle_q10 + Muscle_succ => Muscle_q10h2 + Muscle_fum in the mitochondrion. Muscle_r0509, encoded by SDHA and SDHB and SDHC and SDHD.
- Muscle_CE2432 <=> Muscle_CE5117 in the mitochondrion. Muscle_RE2999M, encoded by ECI1 or ECI2 or EHHADH.
- Muscle_CE5117 <=> Muscle_CE5118 in the mitochondrion. Muscle_RE3000M, encoded by ECH1.
- Muscle_o2 + Muscle_CE0785 => Muscle_h2o2 + Muscle_CE2432 in the mitochondrion. Muscle_RE2998M, encoded by ACOX1.
- Muscle_o2 + Muscle_akg + Muscle_pro_L => Muscle_co2 + Muscle_succ + Muscle_4hpro_LT in the mitochondrion. Muscle_HMR_4777, encoded by P4HA2 or P4HA1 or P4HA3.
- Muscle_icit => Muscle_h2o + Muscle_HC00342 in the mitochondrion. Muscle_r0426, encoded by ACO2 or ACO1.
- Muscle_o2 + Muscle_arachdcoa => Muscle_h2o2 + Muscle_CE4795 in the mitochondrion. Muscle_RE2985M, encoded by ACOX1.
- Muscle_accoa + Muscle_crn <=> Muscle_coa + Muscle_acrn in the endoplasmic reticulum. Muscle_CSNATer, encoded by CRAT.
- Muscle_crn + Muscle_pmtcoa <=> Muscle_coa + Muscle_pmtcrn in the endoplasmic reticulum. Muscle_r0434, encoded by CPT1A and CPT2.
- Muscle_crn + Muscle_arachdcoa <=> Muscle_coa + Muscle_arachdcrn in the endoplasmic reticulum. Muscle_r0441, encoded by CPT1A and CPT2.
- Muscle_arachd + Muscle_atp + Muscle_coa => Muscle_amp + Muscle_ppi + Muscle_arachdcoa in the endoplasmic reticulum. Muscle_r1262, encoded by ACSL4 or ACSL3 or ACSBG2 or SLC27A2 or ACSL1 or ACSL6 or ACSL5.
- 2 Muscle_frdp <=> Muscle_ppi + Muscle_HC01118 in the endoplasmic reticulum. Muscle_r0170, encoded by FDFT1.
- Muscle_h + Muscle_nadph + Muscle_HC01118 <=> Muscle_nadp + Muscle_ppi + Muscle_sql in the endoplasmic reticulum. Muscle_r0575, encoded by FDFT1.
- Muscle_nadp + Muscle_4mzym_int1 => Muscle_h + Muscle_nadph + Muscle_co2 + Muscle_4mzym_int2 in the endoplasmic reticulum. Muscle_C3STDH1Pr, encoded by NSDHL.
- Muscle_o2 + Muscle_nadp + Muscle_4mzym_int2 => Muscle_h + Muscle_nadph + Muscle_co2 + Muscle_zym_int2 in the endoplasmic reticulum. Muscle_C4STMO2Pr, encoded by NSDHL.
- Muscle_h + Muscle_nadph + Muscle_44mctr => Muscle_nadp + Muscle_44mzym in the endoplasmic reticulum. Muscle_C14STRr, encoded by TM7SF2.
- 3 Muscle_o2 + 3 Muscle_h + 3 Muscle_nadph + Muscle_44mzym => 4 Muscle_h2o + 3 Muscle_nadp + Muscle_4mzym_int1 in the endoplasmic reticulum. Muscle_C4STMO1r, encoded by MSMO1.
- Muscle_h2o + 0.1 Muscle_dolglcp_L => Muscle_h + 0.1 Muscle_dolp_L + Muscle_glc_D in the endoplasmic reticulum. Muscle_DOLGPP_Ler, no gene assigned.
- Muscle_h2o + 0.1 Muscle_dolp_L => Muscle_pi + 0.1 Muscle_dolichol_L in the endoplasmic reticulum. Muscle_DOLPGT3_Ler, encoded by ALG10.
- Muscle_h + Muscle_glc_D + Muscle_cbp => Muscle_co2 + Muscle_nh4 + Muscle_g6p in the endoplasmic reticulum. Muscle_CBPPer, encoded by G6PC1 or G6PC2 or G6PC3.
- Muscle_nad + Muscle_g6p <=> Muscle_h + Muscle_nadh + Muscle_6pgl in the endoplasmic reticulum. Muscle_G6PDH1rer, encoded by H6PD.
- Muscle_nadp + Muscle_g6p <=> Muscle_h + Muscle_nadph + Muscle_6pgl in the endoplasmic reticulum. Muscle_G6PDH2rer, encoded by H6PD or G6PD.
- Muscle_h2o + Muscle_6pgl => Muscle_h + Muscle_6pgc in the endoplasmic reticulum. Muscle_PGLer, encoded by H6PD.
- Muscle_nadp + Muscle_6pgc => Muscle_nadph + Muscle_co2 + Muscle_ru5p_D in the endoplasmic reticulum. Muscle_GNDer, encoded by PGD.
- Muscle_h + Muscle_nadph + Muscle_zym_int2 => Muscle_nadp + Muscle_zymst in the endoplasmic reticulum. Muscle_C3STKR2r, encoded by HSD17B4.
- Muscle_nadp + Muscle_lthstrl <=> Muscle_h + Muscle_nadph + Muscle_chlstol in the endoplasmic reticulum. Muscle_r0783, encoded by DHCR24.
- Muscle_o2 + Muscle_h + Muscle_nadph + Muscle_chlstol => 2 Muscle_h2o + Muscle_nadp + Muscle_ddsmsterol in the endoplasmic reticulum. Muscle_LSTO1r, encoded by SC5D.
- Muscle_h + Muscle_nadph + Muscle_ddsmsterol => Muscle_nadp + Muscle_dsmsterol in the endoplasmic reticulum. Muscle_DHCR71r, encoded by DHCR7.
- Muscle_fadh2 + Muscle_dsmsterol => Muscle_chsterol + Muscle_fad in the endoplasmic reticulum. Muscle_DHCR243r, encoded by DHCR24.
- Muscle_o2 + Muscle_h + Muscle_nadph + Muscle_chsterol => Muscle_h2o + Muscle_nadp + Muscle_xol24oh in the endoplasmic reticulum. Muscle_P45046A1r, encoded by CYP46A1.
- Muscle_h2o + Muscle_udp => Muscle_h + Muscle_pi + Muscle_ump in the endoplasmic reticulum. Muscle_NDP7er, encoded by CANT1 or ENTPD5 or ENTPD4.
- Muscle_7dhchsterol + Muscle_h + Muscle_nadph => Muscle_nadp + Muscle_chsterol in the endoplasmic reticulum. Muscle_DHCR72r, encoded by DHCR7.
- Muscle_h2o + Muscle_chsterols <=> Muscle_h + Muscle_chsterol + Muscle_so4 in the endoplasmic reticulum. Muscle_RE1100R, encoded by STS.
- Muscle_h + Muscle_nadh + Muscle_andrstandn <=> Muscle_andrstrn + Muscle_nad in the endoplasmic reticulum. Muscle_HSD3A1r, encoded by AKR1C4.
- Muscle_h + Muscle_nadph + Muscle_andrstandn <=> Muscle_andrstrn + Muscle_nadp in the endoplasmic reticulum. Muscle_HSD3A2r, encoded by AKR1C4.
- 3 Muscle_h + Muscle_nadp + Muscle_4mzym_int2 <=> Muscle_nadph + Muscle_HC02110 in the endoplasmic reticulum. Muscle_r1135, encoded by HSD17B7.
- 2 Muscle_h2o + Muscle_HC02110 => 6 Muscle_h + Muscle_co2 + Muscle_zymst in the endoplasmic reticulum. Muscle_r1146, no gene assigned.
- Muscle_o2 + Muscle_h + Muscle_nadph + Muscle_lthstrl => Muscle_7dhchsterol + 2 Muscle_h2o + Muscle_nadp in the endoplasmic reticulum. Muscle_LSTO2r, encoded by SC5D or CYP7A1.
- Muscle_h2o + Muscle_uacgam => Muscle_h + Muscle_udp + Muscle_acmana in the endoplasmic reticulum. Muscle_r0113, encoded by GNE.
- Muscle_o2 + Muscle_h + Muscle_nadph + Muscle_xol24oh => Muscle_h2o + Muscle_nadp + Muscle_xoltri24 in the endoplasmic reticulum. Muscle_P45039A1r, encoded by CYP39A1.
- Muscle_h2o + Muscle_coke => Muscle_h + Muscle_bz + Muscle_egme in the endoplasmic reticulum. Muscle_COKECBESr, encoded by CES2.
- Muscle_o2 + Muscle_h + Muscle_nadph + Muscle_xol27oh => Muscle_h2o + Muscle_nadp + Muscle_xoltri27 in the endoplasmic reticulum. Muscle_P4507B12r, encoded by CYP7B1.
- Muscle_h2o + Muscle_ppi => Muscle_h + 2 Muscle_pi in the endoplasmic reticulum. Muscle_PPAer, encoded by G6PC1 or G6PC3 or G6PC2.
- Muscle_o2 + Muscle_h + Muscle_nadph + Muscle_sql => Muscle_h2o + Muscle_nadp + Muscle_Ssq23epx in the endoplasmic reticulum. Muscle_SQLEr, encoded by SQLE.
- Muscle_Ssq23epx => Muscle_lanost in the endoplasmic reticulum. Muscle_LNSTLSr, encoded by LSS.
- 3 Muscle_o2 + 2 Muscle_h + 3 Muscle_nadph + Muscle_lanost => 4 Muscle_h2o + 3 Muscle_nadp + Muscle_44mctr + Muscle_for in the endoplasmic reticulum. Muscle_r0781, encoded by CYP51A1.
- Muscle_h + Muscle_nadph + 2 Muscle_frdp => Muscle_nadp + 2 Muscle_ppi + Muscle_sql in the endoplasmic reticulum. Muscle_SQLSr, encoded by FDFT1.
- 2 Muscle_o2 + Muscle_h + Muscle_nadph + Muscle_44mzym => 2 Muscle_h2o + Muscle_nadp + Muscle_4mzym_int1 in the endoplasmic reticulum. Muscle_r1134, no gene assigned.
- Muscle_h + Muscle_nadph + Muscle_zymst => Muscle_nadp + Muscle_zymstnl in the endoplasmic reticulum. Muscle_r1380, encoded by DHCR24.
- Muscle_zymstnl => Muscle_lthstrl in the endoplasmic reticulum. Muscle_EBP2r, encoded by EBP.
- Muscle_o2 + Muscle_h + Muscle_nadph + Muscle_estrone => Muscle_h2o + Muscle_nadp + Muscle_C05300 in the endoplasmic reticulum. Muscle_RE2235R, encoded by CYP1A1 or CYP1A2 or CYP2E1 or CYP3A4 or CYP2C8 or CYP2D6 or CYP2A6 or CYP19A1 or CYP2C9 or CYP4B1 or CYP2B6 or CYP3A5 or CYP2A7 or CYP3A7 or CYP2F1 or CYP2C18 or CYP2J2 or CYP4F8 or CYP1B1 or CYP2A13 or CYP4Z1 or CYP4X1 or CYP2S1 or CYP3A43 or CYP4F11 or CYP4F12.
- Muscle_h + Muscle_nadh + Muscle_C05300 => Muscle_nad + Muscle_estriol in the endoplasmic reticulum. Muscle_ESTR2r, no gene assigned.
- Muscle_nad + Muscle_xol27oh <=> Muscle_h + Muscle_nadh + Muscle_xol7aone in the endoplasmic reticulum. Muscle_RE2814R, no gene assigned.
- Muscle_h + Muscle_nadph + Muscle_dsmsterol => Muscle_nadp + Muscle_chsterol in the endoplasmic reticulum. Muscle_DSREDUCr, encoded by DHCR24.
- Muscle_h + Muscle_udpglcur => Muscle_co2 + Muscle_udpxyl in the endoplasmic reticulum. Muscle_HMR_4124, encoded by UXS1.
- Muscle_udpxyl + Muscle_Ser_Gly_Ala_X_Gly => Muscle_h + Muscle_udp + Muscle_xser in the endoplasmic reticulum. Muscle_XYLTer, encoded by XYLT1 or XYLT2.
- Muscle_bilirub + Muscle_udpglcur <=> Muscle_bilglcur + Muscle_udp in the endoplasmic reticulum. Muscle_UGT1A10r, encoded by UGT1A8.
- Muscle_zymst + Muscle_fadh2 => Muscle_fad + Muscle_zymstnl in the endoplasmic reticulum. Muscle_DHCR241r, encoded by DHCR24.
- Muscle_zymst => Muscle_chlstol in the endoplasmic reticulum. Muscle_EBP1r, encoded by EBP.
- Muscle_r5p <=> Muscle_ru5p_D in the endoplasmic reticulum. Muscle_r0249, encoded by RPIA.
- Muscle_atp + Muscle_coa + Muscle_hexdiac => Muscle_amp + Muscle_ppi + Muscle_hexdicoa in the endoplasmic reticulum. Muscle_FAOXC16DCr, encoded by ACSL5.
- Muscle_atp + Muscle_coa + Muscle_hdcea => Muscle_amp + Muscle_ppi + Muscle_hdcoa in the endoplasmic reticulum. Muscle_r1487, encoded by ACSL4 or ACSL3 or ACSBG2 or SLC27A2 or ACSL1 or ACSL6 or ACSL5.
- Muscle_crn + Muscle_hdcoa => Muscle_coa + Muscle_hdcecrn in the endoplasmic reticulum. Muscle_r0444, encoded by CPT1A and CPT2.
- Muscle_ascb_L + 2 Muscle_fe3 => Muscle_h + Muscle_dhdascb + 2 Muscle_fe2 in the extracellular space. Muscle_FE3R2e, encoded by CYBRD1.
- Muscle_galgluside_hs + Muscle_udpacgal => Muscle_h + Muscle_udp + Muscle_ga2_hs in the Golgi apparatus. Muscle_GALGT1, encoded by B4GALNT1.
- Muscle_udpgal + Muscle_ga2_hs => Muscle_h + Muscle_udp + Muscle_ga1_hs in the Golgi apparatus. Muscle_B3GALT41g, encoded by B3GALT4.
- Muscle_ga1_hs + Muscle_cmpacna => Muscle_h + Muscle_cmp + Muscle_gm1b_hs in the Golgi apparatus. Muscle_ST3GAL21g, encoded by ST3GAL2.
- Muscle_cmpacna + Muscle_gm1b_hs => Muscle_h + Muscle_cmp + Muscle_gd1a_hs in the Golgi apparatus. Muscle_ST6GALNAC31, encoded by ST6GALNAC3 or ST6GALNAC6 or ST6GALNAC5.
- Muscle_udpacgal + Muscle_Ser_Thr => Muscle_h + Muscle_udp + Muscle_Tn_antigen in the Golgi apparatus. Muscle_GALNTg, encoded by GALNT8 or GALNT12 or GALNT1 or GALNT9 or GALNT4 or GALNT10 or GALNT13 or GALNT6 or GALNT15 or GALNT5 or GALNT10 or GALNT2 or GALNT7 or GALNT8 or GALNT14 or GALNT11 or GALNT3.
- Muscle_udpgal + Muscle_Tn_antigen => Muscle_h + Muscle_udp + Muscle_T_antigen in the Golgi apparatus. Muscle_N3Tg, encoded by C1GALT1.
- Muscle_T_antigen + Muscle_uacgam => Muscle_h + Muscle_udp + Muscle_core2 in the Golgi apparatus. Muscle_CORE2GTg, encoded by GCNT3 or GCNT1 or GCNT4.
- Muscle_uacgam + Muscle_core2 => Muscle_h + Muscle_udp + Muscle_gncore2 in the Golgi apparatus. Muscle_A4GNT2g, encoded by A4GNT.
- Muscle_core2 + Muscle_cmpacna => Muscle_h + Muscle_cmp + Muscle_ksii_core2_pre1 in the Golgi apparatus. Muscle_S23T2g, encoded by ST3GAL4 or ST3GAL1 or ST3GAL2 or ST3GAL1.
- Muscle_udpgal + Muscle_ksii_core2_pre1 => Muscle_h + Muscle_udp + Muscle_ksii_core2_pre2 in the Golgi apparatus. Muscle_G14T2g, encoded by B4GALT3 or B4GALT1 or B4GALT2 or B4GALT2 or B4GALT5.
- Muscle_uacgam + Muscle_ksii_core2_pre2 => Muscle_h + Muscle_udp + Muscle_ksii_core2_pre3 in the Golgi apparatus. Muscle_AG13T1g, encoded by B4GAT1 or B3GNT2 or B3GNT7 or B3GNT8 or B3GNT8 or QTGAL or B3GNT3 or B3GNT2 or B3GNT4.
- Muscle_udpgal + Muscle_ksii_core2_pre3 => Muscle_h + Muscle_udp + Muscle_ksii_core2_pre4 in the Golgi apparatus. Muscle_G14T3g, encoded by B4GALT3 or B4GALT1 or B4GALT2 or B4GALT2 or B4GALT5.
- Muscle_uacgam + Muscle_ksii_core2_pre4 => Muscle_h + Muscle_udp + Muscle_ksii_core2_pre5 in the Golgi apparatus. Muscle_AG13T2g, encoded by B3GNT4 or B3GNT8 or B4GAT1 or QTGAL or B3GNT8 or B3GNT7 or B3GNT3 or B3GNT2 or B3GNT2.
- Muscle_ksii_core2_pre5 + Muscle_paps => Muscle_h + Muscle_ksii_core2_pre6 + Muscle_pap in the Golgi apparatus. Muscle_S6T1g, encoded by CHST5 or CHST2 or CHST5 or CHST4 or CHST6.
- Muscle_udpgal + Muscle_ksii_core2_pre6 => Muscle_h + Muscle_udp + Muscle_ksii_core2_pre7 in the Golgi apparatus. Muscle_G14T4g, encoded by B4GALT3 or B4GALT1 or B4GALT2 or B4GALT2 or B4GALT5.
- Muscle_uacgam + Muscle_ksii_core2_pre7 => Muscle_h + Muscle_udp + Muscle_ksii_core2_pre8 in the Golgi apparatus. Muscle_AG13T3g, encoded by B3GNT3 or B4GAT1 or B3GNT8 or B3GNT2 or B3GNT4 or B3GNT8 or B3GNT2 or B3GNT7 or QTGAL.
- Muscle_ksii_core2_pre8 + Muscle_paps => Muscle_h + Muscle_ksii_core2_pre9 + Muscle_pap in the Golgi apparatus. Muscle_S6T2g, encoded by CHST5 or CHST2 or CHST5 or CHST4 or CHST6.
- Muscle_udpgal + Muscle_ksii_core2_pre9 => Muscle_h + Muscle_udp + Muscle_ksii_core2_pre10 in the Golgi apparatus. Muscle_G14T5g, encoded by B4GALT5 or B4GALT1 or B4GALT2 or B4GALT2 or B4GALT3.
- Muscle_ksii_core2_pre10 + Muscle_paps => Muscle_h + Muscle_pap + Muscle_ksii_core2 in the Golgi apparatus. Muscle_S6T3g, encoded by CHST1 or CHST3.
- Muscle_udpgal + Muscle_xser => Muscle_h + Muscle_udp + Muscle_lxser in the Golgi apparatus. Muscle_GALTg, encoded by B4GALT7.
- Muscle_udpgal + Muscle_lxser => Muscle_h + Muscle_udp + Muscle_l2xser in the Golgi apparatus. Muscle_GALT2g, encoded by B3GALT6.
- Muscle_l2xser + Muscle_udpglcur => Muscle_h + Muscle_udp + Muscle_cs_hs_linkage in the Golgi apparatus. Muscle_GLCATg, encoded by B3GAT1 or B3GAT2 or B3GAT1 or B3GAT3.
- Muscle_udpacgal + Muscle_cs_hs_linkage => Muscle_h + Muscle_udp + Muscle_cs_pre in the Golgi apparatus. Muscle_GALNACT1g, encoded by CSGALNACT1 or CSGALNACT2.
- 2 Muscle_paps + Muscle_cs_pre => 2 Muscle_h + 2 Muscle_pap + Muscle_cs_c_d_e_pre1 in the Golgi apparatus. Muscle_S6T19g, encoded by CHST3 or CHST7.
- Muscle_udpglcur + Muscle_cs_c_d_e_pre1 => Muscle_h + Muscle_udp + Muscle_cs_c_pre2 in the Golgi apparatus. Muscle_GLCAT3g, encoded by CHPF2 or (CHPF and CHSY1) or CHSY3.
- Muscle_uacgam + Muscle_cs_c_pre2 => Muscle_h + Muscle_udp + Muscle_cs_c_pre3 in the Golgi apparatus. Muscle_GALNACT3g, encoded by (CHPF and CHSY1) or CHSY3 or CSGALNACT2 or CSGALNACT1.
- Muscle_paps + Muscle_cs_c_pre3 => Muscle_h + Muscle_cspg_c + Muscle_pap in the Golgi apparatus. Muscle_S6T20g, encoded by CHST3 or CHST7.
- Muscle_paps + Muscle_cs_c_d_e_pre1 => Muscle_h + Muscle_pap + Muscle_cs_d_pre2 in the Golgi apparatus. Muscle_S2T1g, encoded by UST.
- Muscle_udpglcur + Muscle_cs_d_pre2 => Muscle_h + Muscle_udp + Muscle_cs_d_pre3 in the Golgi apparatus. Muscle_GLCAT4g, encoded by CHPF2 or (CHPF and CHSY1) or CHSY3.
- Muscle_uacgam + Muscle_cs_d_pre3 => Muscle_h + Muscle_udp + Muscle_cs_d_pre4 in the Golgi apparatus. Muscle_GALNACT4g, encoded by (CHPF and CHSY1) or CHSY3 or CSGALNACT2 or CSGALNACT1.
- Muscle_paps + Muscle_cs_d_pre4 => Muscle_h + Muscle_pap + Muscle_cs_d_pre5 in the Golgi apparatus. Muscle_S6T21g, encoded by CHST3 or CHST7.
- Muscle_paps + Muscle_cs_d_pre5 => Muscle_h + Muscle_cspg_d + Muscle_pap in the Golgi apparatus. Muscle_S2T2g, encoded by UST.
- Muscle_uacgam + Muscle_cs_hs_linkage => Muscle_h + Muscle_udp + Muscle_hs_pre1 in the Golgi apparatus. Muscle_GLCNACT1g, encoded by EXTL3 or EXTL2.
- Muscle_udpglcur + Muscle_hs_pre1 => Muscle_h + Muscle_udp + Muscle_hs_pre2 in the Golgi apparatus. Muscle_GLCAT6g, encoded by (EXT1 and EXT2) or (EXT1 and EXT2).
- Muscle_uacgam + Muscle_hs_pre2 => Muscle_h + Muscle_udp + Muscle_hs_pre3 in the Golgi apparatus. Muscle_GLCNACT2g, encoded by (EXT1 and EXT2) or EXTL3 or (EXT1 and EXT2) or EXTL1.
- Muscle_udpglcur + Muscle_hs_pre3 => Muscle_h + Muscle_udp + Muscle_hs_pre4 in the Golgi apparatus. Muscle_GLCAT7g, encoded by (EXT1 and EXT2) or (EXT1 and EXT2).
- Muscle_uacgam + Muscle_hs_pre4 => Muscle_h + Muscle_udp + Muscle_hs_pre5 in the Golgi apparatus. Muscle_GLCNACT3g, encoded by (EXT1 and EXT2) or EXTL3 or (EXT1 and EXT2) or EXTL1.
- Muscle_udpglcur + Muscle_hs_pre5 => Muscle_h + Muscle_udp + Muscle_hs_pre6 in the Golgi apparatus. Muscle_GLCAT8g, encoded by (EXT1 and EXT2) or (EXT1 and EXT2).
- Muscle_uacgam + Muscle_hs_pre6 => Muscle_h + Muscle_udp + Muscle_hs_pre7 in the Golgi apparatus. Muscle_GLCNACT4g, encoded by (EXT1 and EXT2) or EXTL3 or (EXT1 and EXT2) or EXTL1.
- Muscle_udpglcur + Muscle_hs_pre7 => Muscle_h + Muscle_udp + Muscle_hs_pre8 in the Golgi apparatus. Muscle_GLCAT9g, encoded by (EXT1 and EXT2) or (EXT1 and EXT2).
- Muscle_uacgam + Muscle_hs_pre8 => Muscle_h + Muscle_udp + Muscle_hs_pre9 in the Golgi apparatus. Muscle_GLCNACT5g, encoded by (EXT1 and EXT2) or EXTL3 or (EXT1 and EXT2) or EXTL1.
- 4 Muscle_h2o + 4 Muscle_paps + Muscle_hs_pre9 => 4 Muscle_h + 4 Muscle_ac + 4 Muscle_pap + Muscle_hs_pre10 in the Golgi apparatus. Muscle_GLCNACDASg, encoded by NDST4 or NDST1 or NDST3 or NDST2.
- Muscle_hs_pre10 => Muscle_hs_pre11 in the Golgi apparatus. Muscle_GLCAE2g, encoded by GLCE.
- 2 Muscle_paps + Muscle_hs_pre11 => 2 Muscle_h + 2 Muscle_pap + Muscle_hs_pre12 in the Golgi apparatus. Muscle_S2T4g, encoded by HS2ST1.
- 3 Muscle_paps + Muscle_hs_pre12 => 3 Muscle_h + 3 Muscle_pap + Muscle_hs_pre13 in the Golgi apparatus. Muscle_S6T25g, encoded by HS6ST3 or HS6ST1 or HS6ST2 or HS6ST2.
- Muscle_paps + Muscle_hs_pre13 => Muscle_h + Muscle_pap + Muscle_hs_pre14 in the Golgi apparatus. Muscle_S3T1g, encoded by HS3ST1 or HS3ST4 or HS3ST5.
- Muscle_paps + Muscle_hs_pre14 => Muscle_h + Muscle_pap + Muscle_hs_pre15 in the Golgi apparatus. Muscle_S3T2g, encoded by HS3ST2 or HS3ST4 or HS3ST5.
- Muscle_paps + Muscle_hs_pre15 => Muscle_h + Muscle_pap + Muscle_hspg in the Golgi apparatus. Muscle_S3T3g, encoded by HS3ST4 or HS3ST3A1 or HS3ST3B1 or HS3ST6.
- Muscle_atp + Muscle_glyc => Muscle_h + Muscle_adp + Muscle_glyc3p in the mitochondrion. Muscle_GLYKm, encoded by GK or GK2 or GK or GK3.
- Muscle_fad + Muscle_glyc3p => Muscle_fadh2 + Muscle_dhap in the mitochondrion. Muscle_GLYC3PFADm, no gene assigned.
- Muscle_nad + Muscle_glyc3p => Muscle_h + Muscle_nadh + Muscle_dhap in the mitochondrion. Muscle_r0202m, no gene assigned.
- Muscle_hmgcoa => Muscle_accoa + Muscle_acac in the compartment x. Muscle_HMGLx, encoded by HMGCL.
- 2 Muscle_accoa => Muscle_coa + Muscle_aacoa in the compartment x. Muscle_ACACT1x, encoded by KRT17.
- Muscle_h + Muscle_nadh + Muscle_aacoa <=> Muscle_nad + Muscle_3hbcoa in the compartment x. Muscle_HACD1x, encoded by EHHADH or HSD17B4.